Gut microbiome atlas model msp_0132: Galactose metabolism
Organism: Coprobacillus cateniformis (metagenomic species pangenome msp_0132)
26 reactions.
The model file names no subsystems; reactions are grouped by the subsystem or pathway that their identifiers have in BiGG, VMH, KEGG or MetaCyc, so a group may be only a fragment of its pathway.

1. UDPglucose 4-epimerase, EC 5.1.3.2
   UDP-glucose ⇌ UDP-galactose  (cytosol)

2. UDP-D-galactopyranose furanomutase, EC 5.4.99.9
   UDP-galactose ⇌ UDP-D-galacto-1,4-furanose  (cytosol)

3. UDPglucose:alpha-D-galactose-1-phosphate uridylyltransferase, EC 2.7.7.12
   UDP-glucose + D-Galactose 1-phosphate ⇌ UDP-galactose + Glucose-1-phosphate  (cytosol)

4. Galactosylglycerol galactohydrolase, EC 3.2.1.22
   H2O + Galactosylglycerol → Glycerol + Galactose  (cytosol)

5. ATP:D-galactose 1-phosphotransferase, EC 2.7.1.6
   ATP + Galactose → ADP + D-Galactose 1-phosphate  (cytosol)

6. 1-alpha-D-Galactosyl-myo-inositol galactohydrolase, EC 3.2.1.22
   H2O + Galactinol → Galactose + L-Inositol  (cytosol)

7. Epimelibiose galactohydrolase, EC 3.2.1.22
   H2O + Epimelibiose → Galactose + D-Mannose  (cytosol)

8. Melibiitol galactohydrolase, EC 3.2.1.22
   H2O + Melibiitol → Galactose + Sorbitol  (cytosol)

9. D-Galactose 6-phosphate ketol-isomerase, EC 5.3.1.26
   6-Phospho-D-galactose ⇌ D-Tagatose 6-phosphate  (cytosol)

10. ATP:D-tagatose-6-phosphate 1-phosphotransferase, EC 2.7.1.11, 2.7.1.144, 2.7.1.145, 2.7.1.56
   ATP + D-Tagatose 6-phosphate → ADP + D-Tagatose 1,6-biphosphate  (cytosol)

11. D-Tagatose 1,6-bisphosphate triosephosphate lyase, EC 4.1.2.40
   D-Tagatose 1,6-biphosphate ⇌ Glycerone-phosphate + Glyceraldehyde3-phosphate  (cytosol)

12. ITP:D-Tagatose 6-phosphate 1-phosphotransferase, EC 2.7.1.11
   ITP + D-Tagatose 6-phosphate ⇌ IDP + D-Tagatose 1,6-biphosphate  (cytosol)

13. CTP:D-Tagatose 6-phosphate 1-phosphotransferase, EC 2.7.1.11
   CTP + D-Tagatose 6-phosphate → CDP + D-Tagatose 1,6-biphosphate  (cytosol)

14. UTP:D-Tagatose 6-phosphate 1-phosphotransferase, EC 2.7.1.11
   UTP + D-Tagatose 6-phosphate → UDP + D-Tagatose 1,6-biphosphate  (cytosol)

15. rxn11877, EC 5.3.1.-
   H2O + D-Galactosamine 6-phosphate ⇌ NH3 + D-Tagatose 6-phosphate  (cytosol)

16. a-galactosidase (stachyose), EC 3.2.1.22
   H2O + Stachyose → Galactose + Melitose  (cytosol)

17. Raffinose galactohydrolase, EC 3.2.1.22
   H2O + Melitose → Sucrose + Galactose  (cytosol)

18. alpha-D-Glucoside glucohydrolase, EC 3.2.1.20, 3.2.1.26, 3.2.1.48
   H2O + Sucrose → D-Glucose + D-Fructose  (cytosol)

19. Raffinose fructohydrolase, EC 3.2.1.26
   H2O + Melitose → D-Fructose + Melibiose  (cytosol)

20. alpha-D-Glucoside glucohydrolase, EC 3.2.1.20, 3.2.1.22
   H2O + Melibiose → D-Glucose + Galactose  (cytosol)

21. Stachyose fructohydrolase, EC 3.2.1.26
   H2O + Stachyose → D-Fructose + Manninotriose  (cytosol)

22. rxn03838, EC 3.2.1.22
   H2O + Manninotriose → Galactose + Melibiose  (cytosol)

23. Protein-N(pai)-phosphohistidine:sugar N(pai)-phosphotransferase, EC 2.7.1.69
   H+ + LACT + Protein N-pros-phosphohistidine → Lactose-6-phosphate + Protein histidine  (cytosol)

24. Protein-N(pai)-phosphohistidine:sugar N(pai)-phosphotransferase, EC 2.7.1.69
   H+ + Dulcose + Protein N-pros-phosphohistidine → Galactitol 1-phosphate + Protein histidine  (cytosol)

25. Protein-N(pai)-phosphohistidine:N-Acetyl-D-galactosamine, EC 2.7.1.69
   H+ + N-Acetyl-D-chondrosamine + Protein N-pros-phosphohistidine → N-Acetyl-D-galactosamine 6-phosphate + Protein histidine  (cytosol)

26. Protein-N(pai)-phosphohistidine:D-Galactosamine, EC 2.7.1.69
   H+ + D-Chondrosamine + Protein N-pros-phosphohistidine → D-Galactosamine 6-phosphate + Protein histidine  (cytosol)